Folate Metabolism in an organism or community that the file does not name
Subsystem of Skeletal Muscle ['T1(81436)'] (ACabbia/tissueModels-distance), a genome-scale metabolic model of an organism or community that the file does not name. It holds 11 reactions and 16 genes.
The model file names no subsystems; reactions are grouped by the subsystem or pathway that their identifiers have in BiGG, VMH, KEGG or MetaCyc, so a group may be only a fragment of its pathway.

reaction | equation | compartment | EC | gene rule | PMID
GCALDD: Glycolaldehyde dehydrogenase | glycolaldehyde + H2O + NAD(1-) => glycolate + 2 H+ + NADH(2-) | cytoplasm | 1.2.1.21 | HGNC:15472 or HGNC:402 or HGNC:403 or HGNC:405 or HGNC:409 or HGNC:410 or HGNC:411 or HGNC:412 or HGNC:877 | -
MTHFD2: methylenetetrahydrofolate dehydrogenase (NAD) | (6R)-5,10-methylenetetrahydrofolate(2-) + NAD(1-) <=> (6R)-5,10-methenyltetrahydrofolate + NADH(2-) | cytoplasm | 1.5.1.15 | HGNC:31865 or HGNC:7434 | -
MTHFC: methenyltetrahydrofolate cyclohydrolase | H2O + (6R)-5,10-methenyltetrahydrofolate <=> 10-formyltetrahydrofolate(2-) + H+ | cytoplasm | 1.5.1.15, 3.5.4.9 | HGNC:7432 | -
FTHFDH: formyltetrahydrofolate dehydrogenase | 10-formyltetrahydrofolate(2-) + H2O + NADP(3-) => CO2 + H+ + NADPH(4-) + (6S)-5,6,7,8-tetrahydrofolate(2-) | cytoplasm | 1.5.1.6 | HGNC:26777 or HGNC:3978 | -
MTHFD: methylenetetrahydrofolate dehydrogenase (NADP) | (6R)-5,10-methylenetetrahydrofolate(2-) + NADP(3-) <=> (6R)-5,10-methenyltetrahydrofolate + NADPH(4-) | cytoplasm | 1.5.1.5 | HGNC:7432 or HGNC:7436 | -
MTHFR3: 5,10-methylenetetrahydrofolatereductase (NADPH) | 2 H+ + (6R)-5,10-methylenetetrahydrofolate(2-) + NADPH(4-) => 5-methyltetrahydrofolate(2-) + NADP(3-) | cytoplasm | 1.5.1.20 | HGNC:7436 | -
r0792: 5-methyltetrahydrofolate:NAD+ oxidoreductase One carbon pool by folate / Methane metabolism EC:1.5.1.20 | 5-methyltetrahydrofolate(2-) + NAD(1-) <=> 2 H+ + (6R)-5,10-methylenetetrahydrofolate(2-) + NADH(2-) | cytoplasm | - | HGNC:7436 | -
FTHFL: Formate-tetrahydrofolate ligase | ATP(4-) + formate + (6S)-5,6,7,8-tetrahydrofolate(2-) => 10-formyltetrahydrofolate(2-) + ADP(3-) + phosphate | cytoplasm | - | HGNC:7432 | -
MTHFD2m: methylenetetrahydrofolate dehydrogenase (NAD), mitochondrial | (6R)-5,10-methylenetetrahydrofolate(2-) + NAD(1-) <=> (6R)-5,10-methenyltetrahydrofolate + NADH(2-) | mitochondrion | 1.5.1.15 | HGNC:7434 | -
MTHFCm: methenyltetrahydrifikate cyclohydrolase, mitochondrial | H2O + (6R)-5,10-methenyltetrahydrofolate <=> 10-formyltetrahydrofolate(2-) + H+ | mitochondrion | 1.5.1.15, 3.5.4.9 | HGNC:21055 or HGNC:7434 | -
MTHFDm: methylenetetrahydrofolate dehydrogenase (NADP), mitochondrial | (6R)-5,10-methylenetetrahydrofolate(2-) + NADP(3-) <=> (6R)-5,10-methenyltetrahydrofolate + NADPH(4-) | mitochondrion | 1.5.1.5 | HGNC:21055 or HGNC:7432 or HGNC:7434 | -